SRR9220660.asm1 (Gibbons-Lab/2021_microbiome_course_data): Fructose and mannose metabolism
Organism: an organism or community that the file does not name
8 reactions and 13 genes.
The model file names no subsystems; reactions are grouped by the subsystem or pathway that their identifiers have in BiGG, VMH, KEGG or MetaCyc, so a group may be only a fragment of its pathway.

- ATP + D-Galactose -> ADP + D-Galactose 6-phosphate + H+ in the cytosol. A6PAG, encoded by k141_365_24.
- CTP + D-Fructose 6-phosphate -> CDP + D-Fructose 1,6-bisphosphate + H+ in the cytosol. CD6P, encoded by k141_777_83.
- D-Fructose 1-phosphate <-> Dihydroxyacetone phosphate + D-Glyceraldehyde in the cytosol. D Fructose 1 phosphate D glyceraldehyde 3 phosphate lyase (EC 4.1.2.13), encoded by k141_463_58 or k141_670_125 or k141_689_156. Rhea 30851, 30852; KEGG R02568; MetaNetX MNXR99460.
- D-Fructose 6-phosphate + ITP -> D-Fructose 1,6-bisphosphate + H+ + IDP in the cytosol. ID6P, encoded by k141_777_83.
- GTP + H+ + D-Mannose 1-phosphate -> GDP-D-mannose + Diphosphate in the cytosol. Mannose 1 phosphate guanylyltransferase (EC 2.7.7.13), encoded by k141_250_121 or k141_600_29 or k141_839_58. Rhea 15229, 15230; KEGG R00885; MetaNetX MNXR101375.
- H+ [extracellular space] + L-Rhamnose [extracellular space] -> H+ [cytosol] + L-Rhamnose [cytosol]. L-rhamnose transport via proton symport, encoded by k141_703_163. Rhea 29947, 29948; MetaNetX MNXR104041.
- NAD+ + D-Sorbitol -> D-Fructose + H+ + NADH in the cytosol. D sorbitol dehydrogenase  D fructose producing (EC 1.1.1.14, 1.1.1.15), encoded by k141_463_18 or k141_658_39 or k141_703_162 or k141_703_164. Rhea 33031, 33032; KEGG R00875; MetaNetX MNXR104283.
- D-Fructose 6-phosphate + UTP -> D-Fructose 1,6-bisphosphate + H+ + UDP in the cytosol. UTP:D-fructose-6-phosphate 1-phosphotransferase EC:2.7.1.11, encoded by k141_777_83. MetaNetX MNXR105312.